One subsystem of S11_minglc_871_04-11-2021 (andreas-wagner-uzh/community-assembly-2022), a genome-scale metabolic model of an organism or community that the file does not name: 4 reactions.
The model file names no subsystems; reactions are grouped by the subsystem or pathway that their identifiers have in BiGG, VMH, KEGG or MetaCyc, so a group may be only a fragment of its pathway.

- O2 + L-Tryptophan + Tetrahydrobiopterin → H2O + Dihydrobiopterin + 5-Hydroxy-L-tryptophan in the cytosol. L-Tryptophan,tetrahydrobiopterin:oxygen oxidoreductase, no gene assigned.
- H2O + Formylanthranilate → for + anth in the cytosol. N-Formylanthranilate amidohydrolase, no gene assigned.
- H2O + N-Formylkynurenine → for + L-Kynurenine in the cytosol. N-Formyl-L-kynurenine amidohydrolase, no gene assigned.
- NAD + CoA + 2-Oxoadipate → NADH + CO2 + H+ + Glutaryl-CoA in the cytosol. 2-Oxoadipate:lipoamde 2-oxidoreductase(decarboxylating and, no gene assigned.

Subsystem: Tryptophan metabolism